Cell wall biosynthesis in Enterococcus faecium E1627
Subsystem of AGORA2 Enterococcus faecium E1627, a genome-scale metabolic model of Enterococcus faecium E1627, version 2.01. It holds 57 reactions and 27 genes.

1. CDP-glycerol polyglycerophosphate glycerophosphotransferase
   N-Acetyl-beta-D-mannosaminyl-1,4-N-acetyl-D- glucosaminyldiphosphoundecaprenol + 45 CDPglycerol <=> 45 CMP + 45 H+ + Prenol-45n teichoic acid  (cytosol)

2. D-alanine-polyphosphoribitol ligase
   45 D-alanine + 45 ATP + Prenol-45n teichoic acid => 45 AMP + 45 H2O + 45 Diphosphate + Prenol-45n teichoic acid-alanine substituted  (cytosol)
   Genes: (OIS_RS16965 or OIS_RS16970) and OIS_RS16950 and OIS_RS16955 and OIS_RS16960

3. Teichoic acid D-alanine substituted export
   Peptidoglycan polymer (n-1 subunits) + Prenol-45n teichoic acid-alanine substituted <=> glycerol teichoic acid (n=45), linked, D-ala substituted + Undecaprenyl phosphate  (cytosol)
   Genes: OIS_RS16545 and (OIS_RS14985 or OIS_RS16540)

4. UDP-N-acetylglucosamine:undecaprenylphosphate N-acetylglucosamine -1-phosphate transferase, EC 2.7.8.33
   UDP-N-acetyl-alpha-D-glucosamine(2-) + Undecaprenyl phosphate => UMP + Undecaprenyl diphospho N-acetyl-glucosamine  (cytosol)
   Genes: OIS_RS16595

5. Minor teichoic acid synthesis (n=30)
   H2O + 30 UDP-N-acetyl-D-galactosamine(2-) + 30 UDPglucose <=> minor teichoic acid (acetylgalactosamine glucose phosphate, n=30) + 30 UDP + 30 UMP  (cytosol)

6. phospho-N-acetylmuramoyl-pentapeptide-transferase (gamma-glutamate), EC 2.7.8.13
   UDP-N-acetylmuramoyl-L-alanyl-gamma-D-glutamyl-L-lysyl-D-alanyl-D-alanine + Undecaprenyl phosphate => Undecaprenyl-diphospho-N-acetylmuramoyl-L-alanyl-gamma-D-glutamyl-L-lysyl-D-alanyl-D-alanine + UMP  (cytosol)
   Genes: OIS_RS16755

7. UDP-N-acetylglucosamine-N-acetylmuramyl-(pentapeptide)pyrophosphoryl-undecaprenol N-acetylglucosamine transferase, EC 2.4.1.227
   Undecaprenyl-diphospho-N-acetylmuramoyl-L-alanyl-gamma-D-glutamyl-L-lysyl-D-alanyl-D-alanine + UDP-N-acetyl-alpha-D-glucosamine(2-) => H+ + Undecaprenyl-diphospho-N-acetylmuramoyl-(N-acetylglucosamine)-L-alanyl-gamma-D-glutamyl-L-lysyl-D-alanyl-D-alanine + UDP  (cytosol)
   Genes: OIS_RS16745

8. glutamine synthetase (uaaGgla), EC 6.3.1.2
   ATP + Ammonium + Undecaprenyl-diphospho-N-acetylmuramoyl-(N-acetylglucosamine)-L-alanyl-gamma-D-glutamyl-L-lysyl-D-alanyl-D-alanine => ADP + H+ + phosphate + Undecaprenyl-diphospho-N-acetylmuramoyl-(N-acetylglucosamine)-L-alanyl-D-isoglutaminyl-L-lysyl-D-alanyl-D-alanine  (cytosol)
   Genes: OIS_RS17145

9. phospho-N-acetylmuramoyl-pentapeptide-transferase (meso-2,6-diaminopimelate), EC 2.7.8.13
   Undecaprenyl phosphate + UDP-N-acetylmuramoyl-L-alanyl-D-glutamyl-meso-2,6-diaminopimeloyl-D-alanyl-D-alanine => Undecaprenyl-diphospho-N-acetylmuramoyl-L-alanyl-D-glutamyl-meso-2,6-diaminopimeloyl-D-alanyl-D-alanine + UMP  (cytosol)
   Genes: OIS_RS16755

10. UDP-N-acetylglucosamine-N-acetylmuramyl-(pentapeptide)pyrophosphoryl-undecaprenol N-acetylglucosamine transferase, EC 2.4.1.227
   UDP-N-acetyl-alpha-D-glucosamine(2-) + Undecaprenyl-diphospho-N-acetylmuramoyl-L-alanyl-D-glutamyl-meso-2,6-diaminopimeloyl-D-alanyl-D-alanine => H+ + Undecaprenyl-diphospho-N-acetylmuramoyl-(N-acetylglucosamine)-L-ala-D-glu-meso-2,6-diaminopimeloyl-D-ala-D-ala + UDP  (cytosol)
   Genes: OIS_RS16745

11. glutamine synthetase (uaagmda), EC 6.3.1.2
   ATP + Ammonium + Undecaprenyl-diphospho-N-acetylmuramoyl-(N-acetylglucosamine)-L-ala-D-glu-meso-2,6-diaminopimeloyl-D-ala-D-ala => ADP + H+ + phosphate + Undecaprenyl-diphospho-N-acetylmuramoyl-(N-acetylglucosamine)-L-alanyl-D-glutaminyl-meso-2,6-diaminopimeloyl-D-alanyl-D-alanine  (cytosol)
   Genes: OIS_RS17145

12. Peptidoglycan subunit synthesis
   Peptidoglycan polymer (n-1 subunits) + H+ + Undecaprenyl-diphospho-N-acetylmuramoyl-(N-acetylglucosamine)-L-ala-D-glu-meso-2,6-diaminopimeloyl-D-ala-D-ala => Peptidoglycan polymer (n subunits) + CO2 + Undecaprenyl diphosphate  (cytosol)
   Genes: OIS_RS10875 or OIS_RS18390 or OIS_RS07630

13. undecaprenyl-diphosphatase, EC 3.6.1.27
   H2O + Undecaprenyl diphosphate => H+ + phosphate + Undecaprenyl phosphate  (cytosol)
   Genes: OIS_RS07165

14. Teichoic acid glucose substituted export
   Peptidoglycan polymer (n-1 subunits) + Prenol-45n teichoic acid-glucose substituted <=> glycerol teichoic acid (n=45), linked, glucose substituted + Undecaprenyl phosphate  (cytosol)
   Genes: OIS_RS16545 and (OIS_RS14985 or OIS_RS16540)

15. Teichoic acid unsubstituted export
   Peptidoglycan polymer (n-1 subunits) + Prenol-45n teichoic acid <=> glycerol teichoic acid (n=45), linked, unsubstituted + Undecaprenyl phosphate  (cytosol)
   Genes: (OIS_RS14985 or OIS_RS16540) and OIS_RS16545

16. Polyglycerol-phosphate alpha-glucosyltransferase
   Prenol-45n teichoic acid + 45 UDPglucose <=> 45 H+ + Prenol-45n teichoic acid-glucose substituted + 45 UDP  (cytosol)

17. glucosamine-1-phosphate N-acetyltransferase, EC 2.3.1.157
   Acetyl-CoA + D-Glucosamine 1-phosphate => N-Acetyl-D-glucosamine 1-phosphate + CoA + H+  (cytosol)
   Genes: 1138908.3.2401_5_4.peg

18. glutamine synthetase (uaaAgld), EC 6.3.1.2
   ATP + Ammonium + Undecaprenyl-diphospho-N-acetylmuramoyl-(N-acetylglucosamine)-L-alanyl-D-glutamyl-L-lysyl-D-alanyl-D-alanine => ADP + H+ + phosphate + Undecaprenyl-diphospho-N-acetylmuramoyl-(N-acetylglucosamine)-L-alanyl-D-glutaminyl-L-lysyl-D-alanyl-D-alanine  (cytosol)
   Genes: OIS_RS17145

19. Hexadecanoyl(palmitoyl)-glycerol-3-phosphate O-acyltransferase
   Glycerol 3-phosphate + fa6coa,Iso-C16:0 CoA Isohexadecanoyl-CoA <=> 1-hexadecanoyl-sn-glycerol 3-phosphate + CoA  (cytosol)
   Genes: OIS_RS14145 and OIS_RS06655

20. isoheptadecanoyl-UDP-glucosyltransferase (monoglucosyl)
   1,2-Diisoheptadecanoyl-sn-glycerol + UDPglucose <=> H+ + Monoglucosyl-1,2 diisoheptadecanoylglycerol + UDP  (cytosol)

21. isoheptadecanoyl-UDP-glucosyltransferase (diglucosyl)
   Monoglucosyl-1,2 diisoheptadecanoylglycerol + UDPglucose <=> Diglucosyl-1,2 diisoheptadecanoylglycerol + H+ + UDP  (cytosol)

22. isoheptadecanoyl-lipoteichoic acid synthesis (n=24), linked, unsubstituted, EC 2.7.8.12
   24 CDPglycerol + Diglucosyl-1,2 diisoheptadecanoylglycerol <=> 24 CMP + 24 H+ + Isoheptadecanoyllipoteichoic acid (n=24), linked, unsubstituted  (cytosol)

23. Isoheptadecanoyl-lipoteichoic acid synthesis n=24 linked glucose substituted
   Isoheptadecanoyllipoteichoic acid (n=24), linked, unsubstituted + 24 UDPglucose <=> 24 H+ + Isoheptadecanoyllipoteichoic acid (n=24), linked, glucose substituted + 24 UDP  (cytosol)

24. Isoheptadecanoyl-lipoteichoic acid synthesis n=24 unlinked D-alanine substituted
   24 D-alanine + 24 ATP + Isoheptadecanoyllipoteichoic acid (n=24), linked, unsubstituted => 24 AMP + 24 H2O + Isoheptadecanoyllipoteichoic acid (n=24), linked, D-alanine substituted + 24 Diphosphate  (cytosol)
   Genes: OIS_RS16950

25. isoheptadecanoyl-lipoteichoic acid synthesis (n=24), linked, N-acetylglucosamine substituted, EC 2.7.8.-
   Isoheptadecanoyllipoteichoic acid (n=24), linked, unsubstituted + 24 UDP-N-acetyl-alpha-D-glucosamine(2-) <=> 24 H+ + Isoheptadecanoyllipoteichoic acid (n=24), linked, N-acetyl-D-glucosamine + 24 UDP  (cytosol)
   Genes: OIS_RS16595

26. phosphoglucosamine mutase, EC 5.4.2.10
   D-Glucosamine 1-phosphate <=> D-Glucosamine 6-phosphate  (cytosol)
   Genes: 1138908.3.1256_3.peg or 1138908.3.629_3.peg

27. Stearoyl-glycerol-3-phosphate O-acyltransferase
   Glycerol 3-phosphate + Stearoyl-CoA (n-C18:0CoA) => 1-octadecanoyl-sn-glycerol 3-phosphate + CoA  (cytosol)
   Genes: OIS_RS14145 and OIS_RS06655

28. Stearoyl-UDP-glucosyltransferase monoglucosyl
   1,2-Diacyl-sn-glycerol (dioctadecanoyl, n-C18:0) + UDPglucose => H+ + Monoglucosyl-1,2 distearoylglycerol + UDP  (cytosol)

29. Stearoyl-UDP-glucosyltransferase diglucosyl
   Monoglucosyl-1,2 distearoylglycerol + UDPglucose => Diglucosyl-1,2 distearoylglycerol + H+ + UDP  (cytosol)

30. stearoyl-lipoteichoic acid synthesis (n=24), linked, unsubstituted, EC 2.7.8.12
   24 CDPglycerol + Diglucosyl-1,2 distearoylglycerol <=> 24 CMP + 24 H+ + Stearoyllipoteichoic acid (n=24), linked, unsubstituted  (cytosol)

31. Stearoyl-lipoteichoic acsd synthesis n=24 linked glucose substituted
   Stearoyllipoteichoic acid (n=24), linked, unsubstituted + 24 UDPglucose <=> 24 H+ + Stearoyllipoteichoic acid (n=24), linked, glucose substituted + 24 UDP  (cytosol)

32. Stearoyl-lipoteichoic acid synthesis n=24 unlinked D-alanine substituted
   24 D-alanine + 24 ATP + Stearoyllipoteichoic acid (n=24), linked, unsubstituted => 24 AMP + 24 H2O + 24 Diphosphate + Stearoyllipoteichoic acid (n=24), linked, D-alanine substituted  (cytosol)
   Genes: OIS_RS16950

33. stearoyl-lipoteichoic acid synthesis (n=24), linked, N-acetylglucosamine substituted, EC 2.7.8.-
   Stearoyllipoteichoic acid (n=24), linked, unsubstituted + 24 UDP-N-acetyl-alpha-D-glucosamine(2-) <=> 24 H+ + Stearoyllipoteichoic acid (n=24), linked, N-acetyl-D-glucosamine + 24 UDP  (cytosol)
   Genes: OIS_RS16595

34. Tetradecanoyl-CoA(myristoyl)-glycerol-3-phosphate O-acyltransferase
   Glycerol 3-phosphate + Tetradecanoyl-CoA (n-C14:0CoA) <=> 1-tetradecanoyl-sn-glycerol 3-phosphate + CoA  (cytosol)
   Genes: OIS_RS14145 and OIS_RS06655

35. DTDP-4-Dehydrorhamnose 3, 5-Epimerase, EC 5.1.3.13
   dTDP-4-dehydro-6-deoxy-alpha-D-glucose(2-) => dTDP-4-dehydro-6-deoxy-L-mannose(2-)  (cytosol)
   Genes: OIS_RS10645 or OIS_RS16570

36. anteisoheptadecanoyl-lipoteichoic acid synthesis (n=24), linked, unsubstituted, EC 2.7.8.12
   24 CDPglycerol + Diglucosyl-1,2 dianteisoheptadecanoylglycerol <=> Anteisoheptadecanoyllipoteichoic acid (n=24), linked, unsubstituted + 24 CMP + 24 H+  (cytosol)

37. Anteisoheptadecanoyl-lipoteichoic acid synthesis n=24 linked glucose substituted
   Anteisoheptadecanoyllipoteichoic acid (n=24), linked, unsubstituted + 24 UDPglucose <=> Anteisoheptadecanoyllipoteichoic acid (n=24), linked, glucose substituted + 24 H+ + 24 UDP  (cytosol)

38. Anteisoheptadecanoyl-lipoteichoic acid synthesis n=24 unlinked D-alanine substituted
   Anteisoheptadecanoyllipoteichoic acid (n=24), linked, unsubstituted + 24 D-alanine + 24 ATP => Anteisoheptadecanoyllipoteichoic acid (n=24), linked, D-alanine substituted + 24 AMP + 24 H2O + 24 Diphosphate  (cytosol)
   Genes: OIS_RS16950

39. anteisoheptadecanoyl-lipoteichoic acid synthesis (n=24), linked, N-acetylglucosamine substituted, EC 2.7.8.-
   Anteisoheptadecanoyllipoteichoic acid (n=24), linked, unsubstituted + 24 UDP-N-acetyl-alpha-D-glucosamine(2-) <=> Anteisoheptadecanoyllipoteichoic acid (n=24), linked, N-acetyl-D-glucosamine + 24 H+ + 24 UDP  (cytosol)
   Genes: OIS_RS16595

40. Myristoyl-lipoteichoic acid synthesis n=24 unlinked D-alanine substituted
   24 D-alanine + 24 ATP + Myristoyllipoteichoic acid (n=24), linked, unsubstituted => 24 AMP + 24 H2O + Myristoyllipoteichoic acid (n=24), linked, D-alanine substituted + 24 Diphosphate  (cytosol)
   Genes: OIS_RS16950

41. Palmitoyl-lipoteichoic acid synthesis n=24 unlinked D-alanine substituted
   24 D-alanine + 24 ATP + Palmitoyllipoteichoic acid (n=24), linked, unsubstituted => 24 AMP + 24 H2O + Palmitoyllipoteichoic acid (n=24), linked, D-alanine substituted + 24 Diphosphate  (cytosol)
   Genes: OIS_RS16950

42. Anteisopentadecanoyl-lipoteichoic acid synthesis n=24 unlinked D-alanine substituted
   Anteisopentadecanoyllipoteichoic acid (n=24), linked, unsubstituted + 24 D-alanine + 24 ATP => Anteisopentadecanoyllipoteichoic acid (n=24), linked, D-alanine substituted + 24 AMP + 24 H2O + 24 Diphosphate  (cytosol)
   Genes: OIS_RS16950

43. Isotetradecanoyl-lipoteichoic acid synthesis n=24 unlinked D-alanine substituted
   24 D-alanine + 24 ATP + Isotetradecanoyllipoteichoic acid (n=24), linked, unsubstituted => 24 AMP + 24 H2O + Isotetradecanoyllipoteichoic acid (n=24), linked, D-alanine substituted + 24 Diphosphate  (cytosol)
   Genes: OIS_RS16950

44. Isopentadecanoyl-lipoteichoic acid synthesis n=24 unlinked D-alanine substituted
   24 D-alanine + 24 ATP + Isopentadecanoyllipoteichoic acid (n=24), linked, unsubstituted => 24 AMP + 24 H2O + Isopentadecanoyllipoteichoic acid (n=24), linked, D-alanine substituted + 24 Diphosphate  (cytosol)
   Genes: OIS_RS16950

45. Isohexadecanoyl-lipoteichoic acid synthesis n=24 unlinked D-alanine substituted
   24 D-alanine + 24 ATP + Isohexadecanoyllipoteichoic acid (n=24), linked, unsubstituted => 24 AMP + 24 H2O + Isohexadecanoyllipoteichoic acid (n=24), linked, D-alanine substituted + 24 Diphosphate  (cytosol)
   Genes: OIS_RS16950

46. myristoyl-lipoteichoic acid synthesis (n=24), linked, N-acetylglucosamine substituted, EC 2.7.8.-
   Myristoyllipoteichoic acid (n=24), linked, unsubstituted + 24 UDP-N-acetyl-alpha-D-glucosamine(2-) <=> 24 H+ + Myristoyllipoteichoic acid (n=24), linked, N-acetyl-D-glucosamine + 24 UDP  (cytosol)
   Genes: OIS_RS16595

47. palmitoyl-lipoteichoic acid synthesis (n=24), linked, N-acetylglucosamine substituted, EC 2.7.8.-
   Palmitoyllipoteichoic acid (n=24), linked, unsubstituted + 24 UDP-N-acetyl-alpha-D-glucosamine(2-) <=> 24 H+ + Palmitoyllipoteichoic acid (n=24), linked, N-acetyl-D-glucosamine + 24 UDP  (cytosol)
   Genes: OIS_RS16595

48. anteisopentadecanoyl-lipoteichoic acid synthesis (n=24), linked, N-acetylglucosamine substituted, EC 2.7.8.-
   Anteisopentadecanoyllipoteichoic acid (n=24), linked, unsubstituted + 24 UDP-N-acetyl-alpha-D-glucosamine(2-) <=> Anteisopentadecanoyllipoteichoic acid (n=24), linked, N-acetyl-D-glucosamine + 24 H+ + 24 UDP  (cytosol)
   Genes: OIS_RS16595

49. isotetradecanoyl-lipoteichoic acid synthesis (n=24), linked, N-acetylglucosamine substituted, EC 2.7.8.-
   Isotetradecanoyllipoteichoic acid (n=24), linked, unsubstituted + 24 UDP-N-acetyl-alpha-D-glucosamine(2-) <=> 24 H+ + Isotetradecanoyllipoteichoic acid (n=24), linked, N-acetyl-D-glucosamine + 24 UDP  (cytosol)
   Genes: OIS_RS16595

50. isopentadecanoyl-lipoteichoic acid synthesis (n=24), linked, N-acetylglucosamine substituted, EC 2.7.8.-
   Isopentadecanoyllipoteichoic acid (n=24), linked, unsubstituted + 24 UDP-N-acetyl-alpha-D-glucosamine(2-) <=> 24 H+ + Isopentadecanoyllipoteichoic acid (n=24), linked, N-acetyl-D-glucosamine + 24 UDP  (cytosol)
   Genes: OIS_RS16595

51. isohexadecanoyl-lipoteichoic acid synthesis (n=24), linked, N-acetylglucosamine substituted, EC 2.7.8.-
   Isohexadecanoyllipoteichoic acid (n=24), linked, unsubstituted + 24 UDP-N-acetyl-alpha-D-glucosamine(2-) <=> 24 H+ + Isohexadecanoyllipoteichoic acid (n=24), linked, N-acetyl-D-glucosamine + 24 UDP  (cytosol)
   Genes: OIS_RS16595

52. UDP-N-acetylenolpyruvoylglucosamine reductase, EC 1.1.1.158
   H+ + NADPH + UDP-N-acetyl-3-O-(1-carboxyvinyl)-D-glucosamine => NADP+ + UDP-N-acetylmuramate  (cytosol)
   Genes: OIS_RS11640

53. UDP-N-acetylmuramoyl-L-alanine synthetase, EC 6.3.2.8
   L-alanine + ATP + UDP-N-acetylmuramate => ADP + H+ + phosphate + UDP-N-acetylmuramoyl-L-alanine  (cytosol)
   Genes: OIS_RS08720

54. UDP-N-acetylmuramoyl-L-alanyl-D-glutamate synthetase, EC 6.3.2.9
   ATP + D-Glutamate + UDP-N-acetylmuramoyl-L-alanine => ADP + H+ + phosphate + UDP-N-acetylmuramoyl-L-alanyl-D-glutamate  (cytosol)
   Genes: OIS_RS16750

55. UDP-N-acetylmuramoyl-L-alanyl-D-glutamyl-meso-2,6-diaminopimelate synthetase, EC 6.3.2.13
   meso-2,6-Diaminoheptanedioate + ATP + UDP-N-acetylmuramoyl-L-alanyl-D-glutamate => ADP + H+ + phosphate + UDP-N-acetylmuramoyl-L-alanyl-D-gamma-glutamyl-meso-2,6-diaminopimelate  (cytosol)

56. UDP-N-acetylmuramoyl-L-alanyl-D-glutamyl-meso-2,6-diaminopimeloyl-D-alanyl-D-alanine synthetase, EC 6.3.2.15
   D-Alanyl-D-alanine + ATP + UDP-N-acetylmuramoyl-L-alanyl-D-gamma-glutamyl-meso-2,6-diaminopimelate => ADP + H+ + phosphate + UDP-N-acetylmuramoyl-L-alanyl-D-glutamyl-meso-2,6-diaminopimeloyl-D-alanyl-D-alanine  (cytosol)

57. Undecaprenyl diphosphate synthase, EC 2.5.1.31
   Farnesyl diphosphate + 8 Isopentenyl diphosphate => 8 Diphosphate + Undecaprenyl diphosphate  (cytosol)
   Genes: OIS_RS09285

Genes: OIS_RS16595, OIS_RS16965, OIS_RS16970, OIS_RS16950, OIS_RS16955, OIS_RS16960, 1138908.3.2401_5_4.peg, OIS_RS17145, OIS_RS14145, OIS_RS06655, OIS_RS16755, OIS_RS10875, OIS_RS18390, OIS_RS07630, 1138908.3.1256_3.peg, 1138908.3.629_3.peg, OIS_RS10645, OIS_RS16570, OIS_RS16545, OIS_RS14985, OIS_RS16540, OIS_RS16745, OIS_RS16750, OIS_RS08720, OIS_RS11640, OIS_RS07165, OIS_RS09285